Cardiolipin Biosynthesis CL(12:0/i-14:0/24:0/24:0) (SMP0193676)

Organism: Homo sapiens
Category: Metabolite Pathway / Metabolic

Description
Cardiolipin (CL) is an important component of the inner mitochondrial membrane where it constitutes about 20% of the total lipid composition. It is essential for the optimal function of numerous enzymes that are involved in mitochondrial energy metabolism (Wikipedia). Cardiolipin biosynthesis occurs mainly in the mitochondria, but there also exists an alternative synthesis route for CDP-diacylglycerol that takes place in the endoplasmic reticulum. This second route may supplement this pathway. All membrane-localized enzymes are coloured dark green in the image. First, dihydroxyacetone phosphate (or glycerone phosphate) from glycolysis is used by the cytosolic enzyme glycerol-3-phosphate dehydrogenase [NAD(+)] to synthesize sn-glycerol 3-phosphate. Second, the mitochondrial outer membrane enzyme glycerol-3-phosphate acyltransferase esterifies an acyl-group to the sn-1 position of sn-glycerol 3-phosphate to form 1-acyl-sn-glycerol 3-phosphate (lysophosphatidic acid or LPA). Third, the enzyme 1-acyl-sn-glycerol-3-phosphate acyltransferase converts LPA into phosphatidic acid (PA or 1,2-diacyl-sn-glycerol 3-phosphate) by esterifying an acyl-group to the sn-2 position of the glycerol backbone. PA is then transferred to the inner mitochondrial membrane to continue cardiolipin synthesis. Fourth, magnesium-dependent phosphatidate cytidylyltransferase catalyzes the conversion of PA into CDP-diacylglycerol. Fifth, CDP-diacylglycerol--glycerol-3-phosphate 3-phosphatidyltransferase synthesizes phosphatidylglycerophosphate (PGP). Sixth, phosphatidylglycerophosphatase and protein-tyrosine phosphatase dephosphorylates PGP to form phosphatidylglycerol (PG). Last, cardiolipin synthase catalyzes the synthesis of cardiolipin by transferring a phosphatidyl group from a second CDP-diacylglycerol to PG. It requires a divalent metal cation cofactor.

Proteins
Glycerol-3-phosphate dehydrogenase [NAD(+)], cytoplasmic (GPD1, P21695); 1-Acyl-sn-glycerol-3-phosphate acyltransferase epsilon (AGPAT5, Q9NUQ2); Phosphatidate cytidylyltransferase 2 (CDS2, O95674); CDP-diacylglycerol--glycerol-3-phosphate 3-phosphatidyltransferase, mitochondrial (PGS1, Q32NB8); Phosphatidylglycerophosphatase and protein-tyrosine phosphatase 1 (PTPMT1, Q8WUK0); Cardiolipin synthase (CRLS1, Q9UJA2); Glycerol-3-phosphate acyltransferase

Genes in the diagram
GPAM

Metabolites
CDP-DG(24:0/24:0); Coenzyme A; Cytidine monophosphate; Cytidine triphosphate; Dihydroxyacetone phosphate; Glycerol 3-phosphate; Hydrogen Ion; Isotetradecanoyl-CoA; Lauroyl-CoA; LysoPA(12:0/0:0); NAD; NADH; PG(16:0/16:0); Phosphate; Pyrophosphate; Water

Reactions among these elements
1. Dihydroxyacetone phosphate + NADH => Glycerol 3-phosphate + NAD; catalysed by Glycerol-3-phosphate dehydrogenase [NAD(+)], cytoplasmic (GPD1)
2. Lauroyl-CoA + Glycerol 3-phosphate => Coenzyme A + LysoPA(12:0/0:0); catalysed by Glycerol-3-phosphate acyltransferase (GPAM), glycerol-3-phosphate acyltransferase

References
PMID 16678169, PMID 21173190, PMID 22409430, PMID 16460752, PMID 24549054, PMID 7772607, PMID 14702039, PMID 17974005